AGORA2 Campylobacter coli LMG 9860: Urea cycle
Organism: Campylobacter coli LMG 9860
8 reactions and 8 genes.

- Acetyl-CoA + L-glutamate => N-acetyl-L-glutamate(2-) + CoA + H+ in the cytosol. N-acetylglutamate synthase (EC 2.3.1.1), encoded by 887308.3.1613_2.peg.
- N(2)-acetyl-L-ornithine + H2O <=> Acetate + Ornithine in the cytosol. Acetylornithine deacetylase, reversible (EC 3.5.1.14, 3.5.1.16), encoded by 887308.3.1611_8.peg.
- L-arginine + Glycine <=> guanidinoacetic acid + Ornithine in the cytosol. Glycine Amidinotransferase, Cytosolic (EC 2.1.4.1), encoded by FOC43_RS06105 [WP_002778066.1] or CCO88_RS07955.
- Carbamoyl phosphate + Ornithine <=> L-citrulline + H+ + phosphate in the cytosol. ornithine carbamoyltransferase (EC 2.1.3.3), encoded by 887308.3.1440_21.peg.
- H+ + Ornithine => CO2 + Putrescine in the cytosol. Ornithine Decarboxylase (EC 4.1.1.17), encoded by CCO88_RS05575 or lysA [WP_002778164.1].
- S-Adenosylmethioninamine + Putrescine => 5-Methylthioadenosine + H+ + Spermidine in the cytosol. Spermidine Synthase (EC 2.5.1.16), no gene assigned.
- 2-acetamido-5-oxopentanoate + NADP+ + phosphate <=> N-acetyl-L-gamma-glutamyl phosphate(3-) + H+ + NADPH in the cytosol. N-acetyl-g-glutamyl-phosphate reductase (EC 1.2.1.38), encoded by 887308.3.1612_5.peg.
- L-Glutamate 5-semialdehyde => 1-Pyrroline-5-carboxylate + H2O + H+ in the cytosol. L-Glutamate 5-Semialdehyde Dehydratase (Spontaneous), no gene assigned.